Cardiolipin Biosynthesis CL(14:1(9Z)/18:1(9Z)/18:1(11Z)/22:1(9Z)) (PW011339)

Organism: Saccharomyces cerevisiae S288C
Source: YMDB

Reactions of these enzymes among the pathway's metabolites
1. PA(14:1(9Z)/18:1(9Z)) + Hydrogen Ion + Cytidine triphosphate => Pyrophosphate + CDP-DG(14:1(9Z)/18:1(9Z)); enzyme: Phosphatidate cytidylyltransferase (CDS1), Phosphatidate cytidylyltransferase, mitochondrial (TAM41)
2. CDP-DG(14:1(9Z)/18:1(9Z)) + Glycerol 3-phosphate => PGP(14:1(9Z)/18:1(9Z)) + Hydrogen Ion + Cytidine monophosphate; enzyme: CDP-diacylglycerol--glycerol-3-phosphate 3-phosphatidyltransferase (PGS1)
3. PGP(14:1(9Z)/18:1(9Z)) + Water => Phosphate + PG(14:1(9Z)/18:1(9Z)); enzyme: Phosphatidylglycerophosphatase GEP4, mitochondrial (GEP4)
4. PG(14:1(9Z)/18:1(9Z)) + CDP-DG(18:1(11Z)/22:1(9Z)) => Cytidine monophosphate + Hydrogen Ion + CL(14:1(9Z)/18:1(9Z)/18:1(11Z)/22:1(9Z)); enzyme: Cardiolipin synthase (CRD1)
5. CL(14:1(9Z)/18:1(9Z)/18:1(11Z)/22:1(9Z)) => 1-MLCL(0:0/16:0/16:0/16:0); enzyme: Cld1p (N1P9W4)
6. 2-MLCL(16:0/16:0/16:0/0:0) => CL(14:1(9Z)/18:1(9Z)/18:1(11Z)/22:1(9Z)); enzyme: Taz1p (N1NWI7)

Proteins
Probable 1-acyl-sn-glycerol-3-phosphate acyltransferase (SLC1, YDL052C, P33333); Glycerol-3-phosphate O-acyltransferase 1 (GPT1, YBL011W, P32784); Glycerol-3-phosphate O-acyltransferase 2 (GPT2, YKR067W, P36148); Lysophospholipid acyltransferase (ALE1, YOR175C, Q08548); CDP-diacylglycerol--glycerol-3-phosphate 3-phosphatidyltransferase (PGS1, YCL004W, P25578); Phosphatidate cytidylyltransferase (CDS1, YBR029C, P38221); Cardiolipin synthase (CRD1, YDL142C, Q07560); Lipase 5 (TGL5, YOR081C, Q12043); Lipase 4 (TGL4, YKR089C, P36165); Phosphatidylglycerophosphatase GEP4, mitochondrial (GEP4, YHR100C, P38812); Taz1p (N1NWI7); Cld1p (N1P9W4); Mitochondrial distribution and morphology protein 35 (MDM35, YKL053C-A, O60200); Mitochondrial distribution and morphology protein 10 (MDM10, YAL010C, P18409); Maintenance of mitochondrial morphology protein 1 (MMM1, YLL006W, P41800); Mitochondrial distribution and morphology protein 34 (MDM34, YGL219C, P53083); Phosphatidate cytidylyltransferase, mitochondrial (TAM41, YGR046W, P53230); Protein UPS1, mitochondrial (UPS1, YLR193C, Q05776); Lysophosphatidic acid:oleoyl-CoA acyltransferase 1 (LOA1, YPR139C, Q06508); Mitochondrial distribution and morphology protein 12 (MDM12, YOL009C, Q92328)

Metabolites
Coenzyme A; Glycerol 3-phosphate; Pyrophosphate; LPA(16:0/0:0); Cytidine triphosphate; Palmityl-CoA; Dihydroxyacetone phosphate; Cytidine monophosphate; NADPH; NADP; hexadec-2-enoyl-CoA; palmitoyl-CoA; hydron; water; phosphate; PA(16:0/16:1(9Z)); CL(14:1(9Z)/18:1(9Z)/18:1(11Z)/22:1(9Z)); 1-MLCL(0:0/16:0/16:0/16:0); 2-MLCL(16:0/16:0/16:0/0:0); CDP-DG(14:1(9Z)/18:1(9Z)); CDP-DG(18:1(11Z)/22:1(9Z)); PA(14:1(9Z)/18:1(9Z)); PGP(14:1(9Z)/18:1(9Z)); PG(14:1(9Z)/18:1(9Z)); Glycerone phosphate